One subsystem of AUG15_reduced_model_CF_ZeLa_P6_Bio146 (LewisLabUCSD/iCHO3K), a genome-scale metabolic model of an organism or community that the file does not name: 1236 reactions and 123 genes (part 6 of 7).

- h2o + 4(r),8-dimethyl-trans-2-nonenoyl coenzyme a <=> 3(s)-hydroxy-4(r),8-dimethyl-nonanoyl coenzyme a in the mitochondrion. Enoyl Coenzyme A Hydratase, encoded by Echs1 or Hadha or Ehhadh.
- c8:1fatty acyl-carnitine, derived from c18:4 [peroxisome] => c8:1fatty acyl-carnitine, derived from c18:4 [cytosol]. Beta oxidation of fatty acid, no gene assigned.
- c8:1fatty acyl-carnitine, derived from c18:4 [cytosol] => c8:1fatty acyl-carnitine, derived from c18:4 [mitochondrion]. Beta oxidation of fatty acid, encoded by Slc25a20.
- acetyl-coa + l-carnitine <=> CoA + o acetylcarnitine c9h17no4 in the endoplasmic reticulum. carnitine O-acetyltransferase, endolasmic reticulum (EC 2.3.1.7), encoded by Crat.
- CoA + o acetylcarnitine c9h17no4 => acetyl-coa + l-carnitine in the mitochondrion. carnitine O-aceyltransferase, mitochondrial (EC 2.3.1.7), encoded by Crat.
- o2 + H+ + NADH + clupanodonyl coa => 2 h2o + NAD+ + cervonyl coenzyme a in the peroxisome. fatty acyl-CoA desaturase (n-C22:5CoA -> n-C22:6CoA), encoded by Fads2 or Fads3.
- atp c10h12n5o13p3 [cytosol] + CoA [cytosol] + 13z)-13-docosenoic acid [extracellular space] => amp c10h12n5o7p [cytosol] + diphosphate [cytosol] + Docosenoyl-CoA [cytosol]. Absorption Or Uptake of 13-Docosenoic Acid into Cells, encoded by Slc27a1 or Slc27a2 or Slc27a3 or Slc27a4 or Slc27a5 or Slc27a6.
- h2o + Docosenoyl-CoA <=> H+ + CoA + 13z)-13-docosenoic acid in the cytosol. acyl-coenzyme A thioesterase (n-C22:1CoA), encoded by Acot7 or Acot11 or Acot13 or LOC100773433.
- atp c10h12n5o13p3 + CoA + 13z)-13-docosenoic acid => amp c10h12n5o7p + diphosphate + Docosenoyl-CoA in the cytosol. fatty-acid--CoA ligase (n-C22:1), encoded by Acsl4 or Acsbg1 or Acsl3 or Acsbg2 or Slc27a2 or Acsl1 or Acsl6 or Acsl5.
- CoA + atp c10h12n5o13p3 + trans-vaccenate => diphosphate + amp c10h12n5o7p + cis-vaccenoyl CoA in the peroxisome. fatty-acid--CoA ligase (n-C18:12), encoded by Acsl1 or Acsl3 or Acsl4 or Acsl5 or Acsl6 or Acsbg1 or Acsbg2 or LOC100773414.
- o2 + cis-vaccenoyl CoA => hydrogen peroxide + (2E,9Z)-octadecadienoyl-CoA(4-) in the peroxisome. Acyl Coenzyme A Oxidase, encoded by Acox3 or Acox1.
- CoA + atp c10h12n5o13p3 + 5,8,11,14,17-eicosapentenoic acid => diphosphate + amp c10h12n5o7p + timnodonyl coenzyme a in the peroxisome. fatty-acid--CoA ligase (n-C20:5), encoded by Acsl1 or Acsl3 or Acsl4 or Acsl6 or Acsbg1 or Acsbg2 or LOC100773414.
- CoA + atp c10h12n5o13p3 + cervonic acid, c22:6 n-3 => diphosphate + amp c10h12n5o7p + cervonyl coenzyme a in the peroxisome. fatty-acid--CoA ligase (n-C22:6), encoded by Acsl3 or Acsl1.
- CoA + atp c10h12n5o13p3 + butyrate (n-c4:0) => amp c10h12n5o7p + diphosphate + butanoyl-coa in the mitochondrion. fatty-acid--CoA ligase (butanoate), mitochondrial (EC 6.2.1.2), encoded by Acss3 or LOC100767739 or LOC100767354 or Acsm3.
- h2o + CoA + NAD+ + FAD + 4,8 dimethylnonanoyl-coa => acetyl-coa + H+ + NADH + FADH2 + 2,6 dimethylheptanoyl-coa in the mitochondrion. Beta oxidation of long chain fatty acid, encoded by Acadm or Acadl or (Acadvl and Hadha and Hadhb and Decr1 and Eci1) or LOC100773350 or Eci2.
- h2o + CoA + NAD+ + FAD + c13:0 fatty acyl-coa => acetyl-coa + H+ + NADH + FADH2 + c11:0 fatty acyl-coa in the mitochondrion. Beta oxidation of long chain fatty acid (odd chain), encoded by (Acadl or Acadm) and (Echs1 or Hadh) and Hadha and (Acaa2 or Hadhb).
- h2o + CoA + NAD+ + FAD + c11:0 fatty acyl-coa => acetyl-coa + H+ + NADH + FADH2 + c9:0 fatty acyl-coa in the mitochondrion. Beta oxidation of long chain fatty acid (odd chain), encoded by (Acadl or Acadm) and (Echs1 or Hadh or Hadha) and (Acaa2 or Hadhb).
- h2o + CoA + NAD+ + FAD + c9:0 fatty acyl-coa => acetyl-coa + H+ + NADH + FADH2 + c7:0 fatty acyl-coa in the mitochondrion. Beta oxidation of long chain fatty acid (odd chain), encoded by Acadm and Echs1 and Hadh and Acaa2.
- h2o + CoA + NAD+ + FAD + c7:0 fatty acyl-coa => acetyl-coa + H+ + NADH + FADH2 + c5:0 fatty acyl-coa in the mitochondrion. Beta oxidation of long chain fatty acid (odd chain), encoded by Acadm and Echs1 and Hadh and Acaa2.
- h2o + CoA + NAD+ + FAD + c5:0 fatty acyl-coa => acetyl-coa + H+ + NADH + FADH2 + propanoyl-coa in the mitochondrion. Beta oxidation of long chain fatty acid (odd chain), encoded by (Acads or Acadm or Acadsb or Acadl) and Hadha and Hadhb.
- H+ + NADPH + (2Z,4Z,7Z,10Z)-hexadecatetraenoyl-CoA => NADP+ + 3,7,10-hexadecatrienoyl coenzyme a in the peroxisome. Fatty Acid Beta Oxidation (C16:4->C16:3), Peroxisomal, encoded by Decr2.
- 3,7,10-hexadecatrienoyl coenzyme a => 2,7,10-hexadecatrienoyl coenzyme a in the peroxisome. Isomerization (C16:3), Peroxisomal, encoded by Ehhadh or Eci2.
- h2o + CoA + NAD+ + 2,7,10-hexadecatrienoyl coenzyme a => H+ + acetyl-coa + NADH + cis,cis-myristo-5,8-dienoyl coenzyme a in the peroxisome. Fatty Acid Beta Oxidation (C16:3->C14:2), Peroxisomal, encoded by Ehhadh and Hsd17b4 and LOC100754813.
- o2 + cis,cis-myristo-5,8-dienoyl coenzyme a => hydrogen peroxide + trans-2-cis,cis-5,8-tetradecatrienoyl coenzyme a in the peroxisome. acyl-CoA oxidase (n-6,C14:2), encoded by Acox1.
- h2o + trans-2-cis,cis-5,8-tetradecatrienoyl coenzyme a <=> 3(s)-hydroxy-5z,8z-tetradecadienoyl coenzyme a in the peroxisome. 3-hydroxyacyl-CoA dehydratase (n-6,C14:2), encoded by Hsd17b4 or Ehhadh.
- NAD+ + 3(s)-hydroxy-5z,8z-tetradecadienoyl coenzyme a => H+ + NADH + 3-oxo-cis,cis-5,8-tetradecadienoyl-coa in the peroxisome. 3-hydroxyacyl-CoA dehydrogenase (n-6,C14:2), encoded by Hsd17b4 or Ehhadh.
- CoA + 3-oxo-cis,cis-5,8-tetradecadienoyl-coa => acetyl-coa + cis,cis-3,6-dodecadienoyl coenzyme a in the peroxisome. acetyl-CoA C-acyltransferase (n-6,C14:2), encoded by LOC100754813 or LOC100753943.
- (2-trans,6-cis)-dodeca-2,6-dienoyl-CoA <=> cis,cis-3,6-dodecadienoyl coenzyme a in the peroxisome. Dodecenoyl-CoA isomerase (n-6,C14:2), encoded by Eci2 or Ehhadh.
- cis,cis-3,6-dodecadienoyl coenzyme a => 2,6-dodecadienoyl coenzyme a in the peroxisome. Isomerization (C12:2), Peroxisomal, encoded by Ehhadh or Eci2.
- h2o + CoA + NAD+ + 2,6-dodecadienoyl coenzyme a => H+ + acetyl-coa + NADH + 4-cis-decenoyl-coa (c10:1 fatty acyl-coa, derived from c18:2) in the peroxisome. Fatty Acid Beta Oxidation (C12:2->C10:1), Peroxisomal, encoded by Ehhadh and Hsd17b4 and LOC100754813.
- 4-cis-decenoyl-coa (c10:1 fatty acyl-coa, derived from c18:2) => 2 H+ + 2-trans-4-cis-decadienoyl-coa in the peroxisome. Acyl Coenzyme A Oxidase, encoded by Acox3 or Acox1.
- o2 + 2 H+ + cis,cis-3,6-dodecadienoyl coenzyme a => hydrogen peroxide + (2-trans,6-cis)-dodeca-2,6-dienoyl-CoA in the peroxisome. Dodecenoyl Coenzyme A Isomerase, encoded by Ehhadh or Eci1 or Eci2.
- h2o + (2-trans,6-cis)-dodeca-2,6-dienoyl-CoA <=> (3s)-3-hydroxydodec-cis-6-enoyl-coa in the peroxisome. 3-hydroxyacyl-CoA dehydratase (n-6,C12:2), encoded by Hsd17b4 or Ehhadh.
- NAD+ + (3s)-3-hydroxydodec-cis-6-enoyl-coa => H+ + NADH + 3-oxolaur-6-cis-enoyl-coa in the peroxisome. 3-hydroxyacyl-CoA dehydrogenase (n-6,C12:1), encoded by Hsd17b4 or Ehhadh.
- CoA + 3-oxolaur-6-cis-enoyl-coa => acetyl-coa + 4-cis-decenoyl-coa (c10:1 fatty acyl-coa, derived from c18:2) in the peroxisome. acetyl-CoA C-acyltransferase (n-6,C12:1), encoded by LOC100754813 or LOC100753943.
- atp c10h12n5o13p3 + CoA + butyrate (n-c4:0) <=> amp c10h12n5o7p + diphosphate + butanoyl-coa in the cytosol. Carboxylic Acid:Coa Ligase (AMP-Forming), encoded by Acsm3 or LOC100767739 or LOC100755162.
- atp c10h12n5o13p3 + CoA + 11-cis-eicosenoate <=> amp c10h12n5o7p + diphosphate + 11-cis-eicosenoyl-coa in the cytosol. Long-Chain-Fatty-Acid Coenzyme A Ligase, encoded by Acsl4 or Acsbg1 or Acsl3 or Acsbg2 or Slc27a2 or Acsl1 or Acsl6 or Acsl5.
- CoA + dodecanoic acid + atp c10h12n5o13p3 <=> amp c10h12n5o7p + lauroyl coenzyme a + diphosphate in the endoplasmic reticulum. Long-Chain-Fatty-Acid Coenzyme A Ligase, encoded by Acsl4 or Acsbg1 or Acsl3 or Acsbg2 or Slc27a2 or Acsl1 or Acsl6 or Acsl5.
- CoA + tridecanoic acid + atp c10h12n5o13p3 <=> amp c10h12n5o7p + tridecanoyl coenzyme a + diphosphate in the endoplasmic reticulum. Long-Chain-Fatty-Acid Coenzyme A Ligase, encoded by Acsl4 or Acsbg1 or Acsl3 or Acsbg2 or Slc27a2 or Acsl1 or Acsl6 or Acsl5.
- CoA + tetradecanoic acid + atp c10h12n5o13p3 <=> amp c10h12n5o7p + myristoyl coenzyme a + diphosphate in the endoplasmic reticulum. Long-Chain-Fatty-Acid Coenzyme A Ligase, encoded by Acsl4 or Acsbg1 or Acsl3 or Acsbg2 or Slc27a2 or Acsl1 or Acsl6 or Acsl5.
- CoA + 5z-tetradecenoic acid + atp c10h12n5o13p3 <=> amp c10h12n5o7p + (5Z)-tetradecenoyl-CoA(4-) + diphosphate in the endoplasmic reticulum. Long-Chain-Fatty-Acid Coenzyme A Ligase, encoded by Acsl4 or Acsbg1 or Acsl3 or Acsbg2 or Slc27a2 or Acsl1 or Acsl6 or Acsl5.
- CoA + 9e-tetradecenoic acid (n-c14:1) + atp c10h12n5o13p3 <=> amp c10h12n5o7p + 9e-tetradecenoyl coenzyme a + diphosphate in the endoplasmic reticulum. Long-Chain-Fatty-Acid Coenzyme A Ligase, encoded by Acsl4 or Acsbg1 or Acsl3 or Acsbg2 or Slc27a2 or Acsl1 or Acsl6 or Acsl5.
- CoA + 7z-tetradecenoic acid + atp c10h12n5o13p3 <=> amp c10h12n5o7p + cis-7-tetradecenoyl-CoA + diphosphate in the endoplasmic reticulum. Long-Chain-Fatty-Acid Coenzyme A Ligase, encoded by Acsl4 or Acsbg1 or Acsl3 or Acsbg2 or Slc27a2 or Acsl1 or Acsl6 or Acsl5.
- CoA + pentadecanoic acid + atp c10h12n5o13p3 <=> amp c10h12n5o7p + pentadecanoyl coenzyme a + diphosphate in the endoplasmic reticulum. Long-Chain-Fatty-Acid Coenzyme A Ligase, encoded by Acsl4 or Acsbg1 or Acsl3 or Acsbg2 or Slc27a2 or Acsl1 or Acsl6 or Acsl5.
- CoA + 7z-hexadecenoic acid + atp c10h12n5o13p3 <=> amp c10h12n5o7p + 7z-hexadecenoyl coenzyme a + diphosphate in the endoplasmic reticulum. Long-Chain-Fatty-Acid Coenzyme A Ligase, encoded by Acsl4 or Acsbg1 or Acsl3 or Acsbg2 or Slc27a2 or Acsl1 or Acsl6 or Acsl5.
- CoA + margaric acid + atp c10h12n5o13p3 <=> amp c10h12n5o7p + heptadecanoyl coenzyme a + diphosphate in the endoplasmic reticulum. Long-Chain-Fatty-Acid Coenzyme A Ligase, encoded by Acsl4 or Acsbg1 or Acsl3 or Acsbg2 or Slc27a2 or Acsl1 or Acsl6 or Acsl5.
- CoA + 10z-heptadecenoic acid + atp c10h12n5o13p3 <=> amp c10h12n5o7p + 10z-heptadecenoyl coenzyme a + diphosphate in the endoplasmic reticulum. Long-Chain-Fatty-Acid Coenzyme A Ligase, encoded by Acsl4 or Acsbg1 or Acsl3 or Acsbg2 or Slc27a2 or Acsl1 or Acsl6 or Acsl5.
- CoA + 9z-heptadecenoic acid + atp c10h12n5o13p3 <=> amp c10h12n5o7p + 9z-heptadecenoyl coenzyme a + diphosphate in the endoplasmic reticulum. Long-Chain-Fatty-Acid Coenzyme A Ligase, encoded by Acsl4 or Acsbg1 or Acsl3 or Acsbg2 or Slc27a2 or Acsl1 or Acsl6 or Acsl5.
- CoA + atp c10h12n5o13p3 + octadecanoate (n-c18:0) <=> amp c10h12n5o7p + diphosphate + stearoyl-coa (n-c18:0coa) in the endoplasmic reticulum. Long-Chain-Fatty-Acid Coenzyme A Ligase, encoded by Acsl4 or Acsbg1 or Acsl3 or Acsbg2 or Slc27a2 or Acsl1 or Acsl6 or Acsl5.
- H+ + stearoyl-coa (n-c18:0coa) + malonyl-coa => co2 + CoA + 3-oxoicosanoyl-coa in the endoplasmic reticulum. fatty-acyl-CoA elongase (n-C20:0CoA), encoded by Elovl7 or Elovl3.
- H+ + NADPH + 3-oxoicosanoyl-coa <=> NADP+ + 3-hydroxyeicosanoyl-coa (4-) in the endoplasmic reticulum. Hydroxysteroid 17-Beta Dehydrogenase 2 (n-C20:0CoA), encoded by Hsd17b12.
- 3-hydroxyeicosanoyl-coa (4-) <=> h2o + trans-2-icosenoyl-CoA(4-) in the endoplasmic reticulum. Hydroxy-Acyl-CoA Dehydrogenase (n-C20:0CoA), encoded by Hacd3 or Hacd2 or Hacd1 or Hacd4.
- H+ + NADPH + trans-2-icosenoyl-CoA(4-) <=> NADP+ + arachidyl coenzyme a in the endoplasmic reticulum. Trans-2,3-Enoyl-CoA Reductase (n-C20:0CoA), encoded by Tecr or Tecrl.
- H+ + arachidyl coenzyme a + malonyl-coa => co2 + CoA + 3-oxodocosanoyl-coa(4-) in the endoplasmic reticulum. fatty-acyl-CoA elongase (n-C22:0CoA), encoded by Elovl1 or Elovl7 or Elovl3.
- H+ + NADPH + 3-oxodocosanoyl-coa(4-) <=> NADP+ + 3-hydroxydocosanoyl-coa (4-) in the endoplasmic reticulum. Hydroxysteroid 17-Beta Dehydrogenase 2 (n-C22:0CoA), encoded by Hsd17b12.
- 3-hydroxydocosanoyl-coa (4-) <=> h2o + (2e)-docosenoyl coenzyme a in the endoplasmic reticulum. Hydroxy-Acyl-CoA Dehydrogenase (n-C22:0CoA), encoded by Hacd2 or Hacd1.
- H+ + NADPH + (2e)-docosenoyl coenzyme a <=> NADP+ + docosanoyl coenzyme a in the endoplasmic reticulum. Trans-2,3-Enoyl-CoA Reductase (n-C22:0CoA), encoded by Tecr or Tecrl.
- H+ + docosanoyl coenzyme a + malonyl-coa => co2 + CoA + 3-oxotetracosanoyl-coa in the endoplasmic reticulum. fatty-acyl-CoA elongase (n-C24:0CoA), encoded by Elovl1 or Elovl7 or Elovl3.
- H+ + NADPH + 3-oxotetracosanoyl-coa <=> NADP+ + 3-hydroxytetracosanoyl-coa in the endoplasmic reticulum. Hydroxysteroid 17-Beta Dehydrogenase 2 (n-C24:0CoA), encoded by Hsd17b12.
- 3-hydroxytetracosanoyl-coa <=> h2o + (2e)-tetracosenoyl-coa in the endoplasmic reticulum. Hydroxy-Acyl-CoA Dehydrogenase (n-C24:0CoA), encoded by Hacd2 or Hacd1.
- H+ + NADPH + (2e)-tetracosenoyl-coa <=> NADP+ + Lignoceroyl coenzyme A in the endoplasmic reticulum. Trans-2,3-Enoyl-CoA Reductase (n-C24:0CoA), encoded by Tecr or Tecrl.
- H+ + Lignoceroyl coenzyme A + malonyl-coa => co2 + CoA + 3 oxohexacosyl coa in the endoplasmic reticulum. fatty-acyl-CoA elongase (n-C26:0CoA), encoded by Elovl1.
- H+ + NADPH + 3 oxohexacosyl coa <=> NADP+ + 3-hydroxyhexacosanoyl coa in the endoplasmic reticulum. Hydroxysteroid 17-Beta Dehydrogenase 2 (n-C26:0CoA), encoded by Hsd17b12.
- 3-hydroxyhexacosanoyl coa <=> h2o + trans-2,3-dehydrohexacosanoyl-coa in the endoplasmic reticulum. Hydroxy-Acyl-CoA Dehydrogenase (n-C26:0CoA), encoded by Hacd2 or Hacd1.
- 5 H+ + NADPH + trans-2,3-dehydrohexacosanoyl-coa <=> NADP+ + hexacosanoyl coa n c260coa c47h82n7o17p3s in the endoplasmic reticulum. Trans-2,3-Enoyl-CoA Reductase (n-C26:0CoA), encoded by Tecr or Tecrl.
- CoA + Hexacosanoic acid + atp c10h12n5o13p3 <=> amp c10h12n5o7p + hexacosanoyl coa n c260coa c47h82n7o17p3s + diphosphate in the endoplasmic reticulum. Long-Chain-Fatty-Acid Coenzyme A Ligase, encoded by Acsl4 or Acsbg1 or Acsl3 or Acsbg2 or Slc27a2 or Acsl1 or Acsl6 or Acsl5.
- CoA + lignocerate + atp c10h12n5o13p3 <=> amp c10h12n5o7p + Lignoceroyl coenzyme A + diphosphate in the endoplasmic reticulum. Long-Chain-Fatty-Acid Coenzyme A Ligase, encoded by Acsl4 or Acsbg1 or Acsl3 or Acsbg2 or Slc27a2 or Acsl1 or Acsl6 or Acsl5.
- CoA + docosanoic acid + atp c10h12n5o13p3 <=> amp c10h12n5o7p + docosanoyl coenzyme a + diphosphate in the endoplasmic reticulum. Long-Chain-Fatty-Acid Coenzyme A Ligase, encoded by Acsl4 or Acsbg1 or Acsl3 or Acsbg2 or Slc27a2 or Acsl1 or Acsl6 or Acsl5.
- CoA + arachidic acid + atp c10h12n5o13p3 <=> amp c10h12n5o7p + arachidyl coenzyme a + diphosphate in the endoplasmic reticulum. Long-Chain-Fatty-Acid Coenzyme A Ligase, encoded by Acsl4 or Acsbg1 or Acsl3 or Acsbg2 or Slc27a2 or Acsl1 or Acsl6 or Acsl5.
- H+ + NADPH + trans-octadec-2-enoyl-coa <=> NADP+ + stearoyl-coa (n-c18:0coa) in the endoplasmic reticulum. Trans-2,3-Enoyl-CoA Reductase (n-C18:0CoA), encoded by Tecr or Tecrl.
- CoA + elaidic acid + atp c10h12n5o13p3 <=> amp c10h12n5o7p + 9e-octadecenoic acid + diphosphate in the endoplasmic reticulum. Long-Chain-Fatty-Acid Coenzyme A Ligase, encoded by Acsl4 or Acsbg1 or Acsl3 or Acsbg2 or Slc27a2 or Acsl1 or Acsl6 or Acsl5.
- CoA + 13z-octadecenoic acid + atp c10h12n5o13p3 <=> amp c10h12n5o7p + 13z-octadecenoyl coenzyme a + diphosphate in the endoplasmic reticulum. Long-Chain-Fatty-Acid Coenzyme A Ligase, encoded by Acsl4 or Acsbg1 or Acsl3 or Acsbg2 or Slc27a2 or Acsl1 or Acsl6 or Acsl5.
- CoA + vaccenic acid + atp c10h12n5o13p3 <=> amp c10h12n5o7p + cis-vaccenoyl CoA + diphosphate in the endoplasmic reticulum. Long-Chain-Fatty-Acid Coenzyme A Ligase, encoded by Acsl4 or Acsbg1 or Acsl3 or Acsbg2 or Slc27a2 or Acsl1 or Acsl6 or Acsl5.
- H+ + NADPH + (2E,9Z)-octadecadienoyl-CoA(4-) <=> NADP+ + cis-vaccenoyl CoA in the endoplasmic reticulum. Trans-2,3-Enoyl-CoA Reductase (n-C18:1CoA), encoded by Tecr or Tecrl.
- CoA + linoelaidic acid (all trans c18:2) + atp c10h12n5o13p3 <=> amp c10h12n5o7p + 6Z,9Z-octadecadienoyl-CoA + diphosphate in the endoplasmic reticulum. Long-Chain-Fatty-Acid Coenzyme A Ligase, encoded by Acsl4 or Acsbg1 or Acsl3 or Acsbg2 or Slc27a2 or Acsl1 or Acsl6 or Acsl5.
- CoA + nonadecanoic acid + atp c10h12n5o13p3 <=> amp c10h12n5o7p + nonadecanoyl coenzyme a + diphosphate in the endoplasmic reticulum. Long-Chain-Fatty-Acid Coenzyme A Ligase, encoded by Acsl4 or Acsbg1 or Acsl3 or Acsbg2 or Slc27a2 or Acsl1 or Acsl6 or Acsl5.
- CoA + 11-cis-eicosenoate + atp c10h12n5o13p3 <=> amp c10h12n5o7p + 11-cis-eicosenoyl-coa + diphosphate in the endoplasmic reticulum. Long-Chain-Fatty-Acid Coenzyme A Ligase, encoded by Acsl4 or Acsbg1 or Acsl3 or Acsbg2 or Slc27a2 or Acsl1 or Acsl6 or Acsl5.
- H+ + 11-cis-eicosenoyl-coa + malonyl-coa => co2 + CoA + 3-oxo-13cis-docosenoyl-coa in the endoplasmic reticulum. RE3225, encoded by Elovl1 or Elovl2 or Elovl3 or Elovl4 or Elovl5 or LOC100763438 or Elovl7.
- H+ + NADPH + 3-oxo-13cis-docosenoyl-coa <=> NADP+ + 3(s)-hydroxy-13cis-docosenoyl-coa in the endoplasmic reticulum. RE3230, no gene assigned.
- 3(s)-hydroxy-13cis-docosenoyl-coa <=> h2o + trans,cis-2,13-docosadienoyl-coa in the endoplasmic reticulum. Hydroxy-Acyl-CoA Dehydrogenase (n-C22:1CoA), encoded by Ehhadh.
- H+ + NADPH + trans,cis-2,13-docosadienoyl-coa <=> NADP+ + Docosenoyl-CoA in the endoplasmic reticulum. RE3232, encoded by Tecr.
- H+ + Docosenoyl-CoA + malonyl-coa => co2 + CoA + 3-oxo-docosa-7,10,13,16-all-cis-tetraenoyl-coa in the endoplasmic reticulum. fatty-acyl-CoA elongase (n-C24:1CoA), encoded by Elovl1.
- H+ + NADPH + 3-oxo-docosa-7,10,13,16-all-cis-tetraenoyl-coa <=> NADP+ + (3R,15Z)-3-hydroxytetracosenoyl-CoA(4-) in the endoplasmic reticulum. Hydroxysteroid 17-Beta Dehydrogenase 2 (n-C24:1CoA), encoded by Hsd17b12.
- (3R,15Z)-3-hydroxytetracosenoyl-CoA(4-) <=> h2o + trans,cis-2,15-tetracosadienoyl-coa in the endoplasmic reticulum. Hydroxy-Acyl-CoA Dehydrogenase (n-C24:1CoA), encoded by Hacd3 or Hacd2 or Hacd1 or Hacd4.
- H+ + NADPH + trans,cis-2,15-tetracosadienoyl-coa <=> NADP+ + nervonyl coenzyme a in the endoplasmic reticulum. RE3236, encoded by Tecr.
- CoA + nervonic acid + atp c10h12n5o13p3 <=> amp c10h12n5o7p + nervonyl coenzyme a + diphosphate in the endoplasmic reticulum. Long-Chain-Fatty-Acid Coenzyme A Ligase, encoded by Acsl4 or Acsbg1 or Acsl3 or Acsbg2 or Slc27a2 or Acsl1 or Acsl6 or Acsl5.
- CoA + 13-docosenoate + atp c10h12n5o13p3 <=> amp c10h12n5o7p + Docosenoyl-CoA + diphosphate in the endoplasmic reticulum. Long-Chain-Fatty-Acid Coenzyme A Ligase, encoded by Acsl4 or Acsbg1 or Acsl3 or Acsbg2 or Slc27a2 or Acsl1 or Acsl6 or Acsl5.
- H+ + Docosenoyl-CoA + malonyl-coa => co2 + CoA + 3-oxo-cis-15-tetracosaenoyl-coa in the endoplasmic reticulum. RE3226, encoded by Elovl1 or Elovl2 or Elovl3 or Elovl4 or Elovl5 or LOC100763438 or Elovl7.
- H+ + NADPH + 3-oxo-cis-15-tetracosaenoyl-coa <=> NADP+ + 3(s)-hydroxy-cis-15-tetracosaenoyl-coa in the endoplasmic reticulum. RE3234, no gene assigned.
- 3(s)-hydroxy-cis-15-tetracosaenoyl-coa <=> h2o + 2e,7z,10z,13z,16z-docosapentaenoyl-coa in the endoplasmic reticulum. Hydroxy-Acyl-CoA Dehydrogenase (n-C22:4CoA), encoded by Hacd3 or Hacd2 or Hacd1 or Hacd4.
- 3(s)-hydroxy-docosa-7,10,13,16-all-cis-tetraenoyl-coa <=> h2o + 2e,7z,10z,13z,16z-docosapentaenoyl-coa in the endoplasmic reticulum. RE3153R, encoded by Ehhadh.
- H+ + NADPH + 2e,7z,10z,13z,16z-docosapentaenoyl-coa <=> NADP+ + adrenyl coenzyme a in the endoplasmic reticulum. Trans-2,3-Enoyl-CoA Reductase (n-C22:4CoA), encoded by Tecr or Tecrl.
- H+ + adrenyl coenzyme a + malonyl-coa => co2 + CoA + 3-oxo-tetracosa-9,12,15,18-all-cis-tetraenoyl-coa in the endoplasmic reticulum. fatty-acyl-CoA elongase (n-C24:4CoA), encoded by Elovl1 or Elovl7 or Elovl5 or Elovl4 or Elovl3 or Elovl2 or LOC100763438.
- H+ + NADPH + 3-oxo-tetracosa-9,12,15,18-all-cis-tetraenoyl-coa <=> NADP+ + 3(s)-hydroxy-tetracosa-12,15,18,21-all-cis-tetraenoyl-coa in the endoplasmic reticulum. Hydroxysteroid 17-Beta Dehydrogenase 2 (n-C24:4CoA), no gene assigned.
- 3(s)-hydroxy-tetracosa-12,15,18,21-all-cis-tetraenoyl-coa <=> h2o + 2-trans-9,12,15,18-all-cis-tetracosapentaenoyl-coa in the endoplasmic reticulum. Hydroxy-Acyl-CoA Dehydrogenase (n-C24:4CoA), encoded by Ehhadh.
- H+ + NADPH + 2-trans-9,12,15,18-all-cis-tetracosapentaenoyl-coa <=> NADP+ + tetracosatetraenoyl coenzyme a in the endoplasmic reticulum. Trans-2,3-Enoyl-CoA Reductase (n-C24:4CoA), encoded by Tecr or Tecrl.
- o2 + 2 H+ + tetracosatetraenoyl coenzyme a + 2 ferrocytochrome b5 => 2 h2o + tetracosapentaenoyl coenzyme a, n-6 + 2 ferricytochrome b5 in the endoplasmic reticulum. fatty acyl-CoA desaturase (n-C24:4CoA -> n-C24:5CoA), encoded by Fads2 or Fads3.
- CoA + 6z,9z,12z,15z,18z-tetracosapentaenoic acid + atp c10h12n5o13p3 <=> amp c10h12n5o7p + tetracosapentaenoyl coenzyme a, n-6 + diphosphate in the endoplasmic reticulum. Long-Chain-Fatty-Acid- Coenzyme A Ligase, encoded by Slc27a2 or Acsl4 or Acsl3 or Acsl1 or Acsl5 or Acsl6.
- CoA + 9z,12z,15z,18z-tetracosatetraenoic acid + atp c10h12n5o13p3 <=> amp c10h12n5o7p + tetracosatetraenoyl coenzyme a + diphosphate in the endoplasmic reticulum. Long-Chain-Fatty-Acid Coenzyme A Ligase, encoded by Acsl4 or Acsbg1 or Acsl3 or Acsbg2 or Slc27a2 or Acsl1 or Acsl6 or Acsl5.
- H+ + NADPH + 3-oxo-tetracosa-12,15,18,21-all-cis-tetraenoyl-coa <=> NADP+ + 3(s)-hydroxy-tetracosa-12,15,18,21-all-cis-tetraenoyl-coa in the endoplasmic reticulum. RE3175R, encoded by Tecr.
- 3(s)-hydroxy-tetracosa-12,15,18,21-all-cis-tetraenoyl-coa <=> h2o + trans,cis,cis,cis,cis-2,12,15,18,21-tetracosapentaenoyl-coa in the endoplasmic reticulum. RE3176, encoded by Ehhadh.
- H+ + NADPH + trans,cis,cis,cis,cis-2,12,15,18,21-tetracosapentaenoyl-coa <=> NADP+ + all-cis-12,15,18,21-tetracosatetraenoyl-coa in the endoplasmic reticulum. RE3173, encoded by Tecr.
- CoA + adrenic acid + atp c10h12n5o13p3 <=> amp c10h12n5o7p + adrenyl coenzyme a + diphosphate in the endoplasmic reticulum. Long-Chain-Fatty-Acid Coenzyme A Ligase, encoded by Acsl4 or Acsbg1 or Acsl3 or Acsbg2 or Slc27a2 or Acsl1 or Acsl6 or Acsl5.
- CoA + 13z-eicosenoic acid + atp c10h12n5o13p3 <=> amp c10h12n5o7p + 13z-eicosenoyl coenzyme a + diphosphate in the endoplasmic reticulum. Long-Chain-Fatty-Acid Coenzyme A Ligase, encoded by Acsl4 or Acsbg1 or Acsl3 or Acsbg2 or Slc27a2 or Acsl1 or Acsl6 or Acsl5.
- CoA + 9z-eicosenoic acid + atp c10h12n5o13p3 <=> amp c10h12n5o7p + 9z-eicosenoyl coenzyme a + diphosphate in the endoplasmic reticulum. Long-Chain-Fatty-Acid Coenzyme A Ligase, encoded by Acsl4 or Acsbg1 or Acsl3 or Acsbg2 or Slc27a2 or Acsl1 or Acsl6 or Acsl5.
- CoA + 8z,11z-eicosadienoic acid + atp c10h12n5o13p3 <=> amp c10h12n5o7p + 8z,11z-eicosadienoyl coenzyme a + diphosphate in the endoplasmic reticulum. Long-Chain-Fatty-Acid Coenzyme A Ligase, encoded by Acsl4 or Acsbg1 or Acsl3 or Acsbg2 or Slc27a2 or Acsl1 or Acsl6 or Acsl5.
- CoA + 5z,8z,11z-eicosatrienoic acid + atp c10h12n5o13p3 <=> H+ + amp c10h12n5o7p + 5z,8z,11z-eicosatrienoyl coenzyme a + diphosphate in the endoplasmic reticulum. Long-Chain-Fatty-Acid Coenzyme A Ligase, encoded by Acsl4 or Acsbg1 or Acsl3 or Acsbg2 or Slc27a2 or Acsl1 or Acsl6 or Acsl5.
- CoA + heneicosanoic acid + atp c10h12n5o13p3 <=> amp c10h12n5o7p + heneicosanoyl coenzyme a + diphosphate in the endoplasmic reticulum. Long-Chain-Fatty-Acid Coenzyme A Ligase, encoded by Acsl4 or Acsbg1 or Acsl3 or Acsbg2 or Slc27a2 or Acsl1 or Acsl6 or Acsl5.
- CoA + 11z-docosenoic acid + atp c10h12n5o13p3 <=> amp c10h12n5o7p + 11z-docosenoyl coenzyme a + diphosphate in the endoplasmic reticulum. Long-Chain-Fatty-Acid Coenzyme A Ligase, encoded by Acsl4 or Acsbg1 or Acsl3 or Acsbg2 or Slc27a2 or Acsl1 or Acsl6 or Acsl5.
- CoA + tricosanoic acid + atp c10h12n5o13p3 <=> amp c10h12n5o7p + tricosanoyl coenzyme a + diphosphate in the endoplasmic reticulum. Long-Chain-Fatty-Acid Coenzyme A Ligase, encoded by Acsl4 or Acsbg1 or Acsl3 or Acsbg2 or Slc27a2 or Acsl1 or Acsl6 or Acsl5.
- CoA + 17z-hexacosenoic acid + atp c10h12n5o13p3 <=> amp c10h12n5o7p + 17z-hexacosenoyl coenzyme a + diphosphate in the endoplasmic reticulum. Long-Chain-Fatty-Acid Coenzyme A Ligase, encoded by Acsl4 or Acsbg1 or Acsl3 or Acsbg2 or Slc27a2 or Acsl1 or Acsl6 or Acsl5.
- CoA + stearidonic acid c18:4, n-3 + atp c10h12n5o13p3 <=> amp c10h12n5o7p + stearidonyl coenzyme a + diphosphate in the endoplasmic reticulum. Long-Chain-Fatty-Acid Coenzyme A Ligase, encoded by Acsl4 or Acsbg1 or Acsl3 or Acsbg2 or Slc27a2 or Acsl1 or Acsl6 or Acsl5.
- H+ + stearidonyl coenzyme a + malonyl-coa => co2 + CoA + 3-oxo-eicosa-8,11,14,17-all-cis-tetraenoyl-coa in the endoplasmic reticulum. fatty-acyl-CoA elongase (n-C20:4CoA), encoded by Elovl5.
- H+ + NADPH + 3-oxo-eicosa-8,11,14,17-all-cis-tetraenoyl-coa <=> NADP+ + 3(s)-hydroxy-all-cis-8,11,14,17-eicosatetraenoyl-coa in the endoplasmic reticulum. Hydroxysteroid 17-Beta Dehydrogenase 2 (n-C20:4CoA), encoded by Hsd17b12.
- 3(s)-hydroxy-all-cis-8,11,14,17-eicosatetraenoyl-coa <=> h2o + eicosa-2e,8z,11z,14z,17z-pentaenoyl-coa in the endoplasmic reticulum. Hydroxy-Acyl-CoA Dehydrogenase (n-C20:4CoA), encoded by Hacd3 or Hacd2 or Hacd1 or Hacd4.
- H+ + NADPH + eicosa-2e,8z,11z,14z,17z-pentaenoyl-coa <=> NADP+ + eicosatetranoyl coenzyme a in the endoplasmic reticulum. RE3106R, encoded by Tecr.
- o2 + 2 H+ + eicosatetranoyl coenzyme a + 2 ferrocytochrome b5 => 2 h2o + timnodonyl coenzyme a + 2 ferricytochrome b5 in the endoplasmic reticulum. fatty acyl-CoA desaturase (n-C20:4CoA -> n-C20:5CoA), encoded by LOC100773095.
- H+ + timnodonyl coenzyme a + malonyl-coa => co2 + CoA + 3-oxo-docosa-7,10,13,16,19-all-cis-pentaenoyl-coa in the endoplasmic reticulum. fatty-acyl-CoA elongase (n-C22:5CoA), encoded by Elovl5 or Elovl2.
- H+ + NADPH + 3-oxo-docosa-7,10,13,16,19-all-cis-pentaenoyl-coa <=> NADP+ + 3(s)-hydroxy-docosa-7,10,13,16,19-all-cis-pentaenoyl-coa in the endoplasmic reticulum. Hydroxysteroid 17-Beta Dehydrogenase 2 (n-C22:5CoA), encoded by Hsd17b12.
- 3(s)-hydroxy-docosa-7,10,13,16,19-all-cis-pentaenoyl-coa <=> h2o + 2-trans-7,10,13,16,19-all-cis-docosahexaenoyl-coa in the endoplasmic reticulum. Hydroxy-Acyl-CoA Dehydrogenase (n-C22:5CoA), encoded by Hacd3 or Hacd2 or Hacd1 or Hacd4.
- H+ + NADPH + 2-trans-7,10,13,16,19-all-cis-docosahexaenoyl-coa <=> NADP+ + clupanodonyl coa in the endoplasmic reticulum. RE3119R, encoded by Tecr.
- H+ + clupanodonyl coa + malonyl-coa => co2 + CoA + 3-oxo-(9z,12z,15z,18z,21z)-tetracosapentaenoyl-coa in the endoplasmic reticulum. fatty-acyl-CoA elongase (n-C24:5CoA), encoded by Elovl2.
- H+ + NADPH + 3-oxo-(9z,12z,15z,18z,21z)-tetracosapentaenoyl-coa <=> NADP+ + 3r-hydroxy-(9z,12z,15z,18z,21z)-tetracosapentaenoyl-coa in the endoplasmic reticulum. Hydroxysteroid 17-Beta Dehydrogenase 2 (n-C24:5CoA), encoded by Hsd17b12.
- 3r-hydroxy-(9z,12z,15z,18z,21z)-tetracosapentaenoyl-coa <=> h2o + (2e,9z,12z,15z,18z,21z)-tetracosahexaenoyl-coa in the endoplasmic reticulum. Hydroxy-Acyl-CoA Dehydrogenase (n-C24:5CoA), encoded by Hacd3 or Hacd2 or Hacd1 or Hacd4.
- H+ + NADPH + (2e,9z,12z,15z,18z,21z)-tetracosahexaenoyl-coa <=> NADP+ + tetracosapentaenoyl coenzyme a, n-3 in the endoplasmic reticulum. Trans-2,3-Enoyl-CoA Reductase (n-C24:5CoA), encoded by Tecr or Tecrl.
- o2 + 2 H+ + tetracosapentaenoyl coenzyme a, n-3 + 2 ferrocytochrome b5 => 2 h2o + tetracosahexaenoyl coenzyme a + 2 ferricytochrome b5 in the endoplasmic reticulum. fatty acyl-CoA desaturase (n-C24:5CoA -> n-C24:6CoA), encoded by Fads2 or Fads3.
- CoA + 6z,9z,12z,15z,18z,21z-tetracosahexaenoic acid + atp c10h12n5o13p3 <=> amp c10h12n5o7p + tetracosahexaenoyl coenzyme a + diphosphate in the endoplasmic reticulum. Long-Chain-Fatty-Acid- Coenzyme A Ligase, encoded by Slc27a2 or Acsl4 or Acsl3 or Acsl1 or Acsl5 or Acsl6.
- CoA + 9z,12z,15z,18z,21z-tetracosapentaenoic acid + atp c10h12n5o13p3 <=> amp c10h12n5o7p + tetracosapentaenoyl coenzyme a, n-3 + diphosphate in the endoplasmic reticulum. Long-Chain-Fatty-Acid Coenzyme A Ligase, encoded by Acsl4 or Acsbg1 or Acsl3 or Acsbg2 or Slc27a2 or Acsl1 or Acsl6 or Acsl5.
- CoA + docosapentaenoic acid + atp c10h12n5o13p3 <=> amp c10h12n5o7p + clupanodonyl coa + diphosphate in the endoplasmic reticulum. Long-Chain-Fatty-Acid Coenzyme A Ligase, encoded by Acsl4 or Acsbg1 or Acsl3 or Acsbg2 or Slc27a2 or Acsl1 or Acsl6 or Acsl5.
- CoA + 5,8,11,14,17-eicosapentenoic acid + atp c10h12n5o13p3 <=> amp c10h12n5o7p + timnodonyl coenzyme a + diphosphate in the endoplasmic reticulum. Long-Chain-Fatty-Acid- Coenzyme A Ligase, encoded by Acsl3.
- CoA + omega-3-arachidonic acid + atp c10h12n5o13p3 <=> amp c10h12n5o7p + eicosatetranoyl coenzyme a + diphosphate in the endoplasmic reticulum. Long-Chain-Fatty-Acid Coenzyme A Ligase, encoded by Acsl4 or Acsbg1 or Acsl3 or Acsbg2 or Slc27a2 or Acsl1 or Acsl6 or Acsl5.
- H+ + eicosatetranoyl coenzyme a + malonyl-coa => co2 + CoA + 3-oxo-docosa-10,13,16,19-all-cis-tetraenoyl coenzyme a in the endoplasmic reticulum. RE3170R, encoded by Elovl1 or Elovl2 or Elovl3 or Elovl4 or Elovl5 or LOC100763438 or Elovl7.
- H+ + NADPH + 3-oxo-docosa-10,13,16,19-all-cis-tetraenoyl coenzyme a <=> NADP+ + 3(s)-hydroxy-docosa-10,13,16,19-all-cis-tetraenoyl coenzyme a in the endoplasmic reticulum. RE3171R, encoded by Tecr.
- 3(s)-hydroxy-docosa-10,13,16,19-all-cis-tetraenoyl coenzyme a <=> h2o + trans,cis,cis,cis,cis-2,10,13,16,19-docosapentaenoyl coenzyme a in the endoplasmic reticulum. RE3172R, encoded by Ehhadh.
- H+ + NADPH + trans,cis,cis,cis,cis-2,10,13,16,19-docosapentaenoyl coenzyme a <=> NADP+ + 10z,13z,16z,19z-docosatetraenoyl coenzyme a in the endoplasmic reticulum. RE3169R, encoded by Tecr.
- H+ + 10z,13z,16z,19z-docosatetraenoyl coenzyme a + malonyl-coa => co2 + CoA + 3-oxo-tetracosa-12,15,18,21-all-cis-tetraenoyl-coa in the endoplasmic reticulum. RE3174R, encoded by Elovl1 or Elovl2 or Elovl3 or Elovl4 or Elovl5 or LOC100763438 or Elovl7.
- CoA + cervonic acid, c22:6 n-3 + atp c10h12n5o13p3 <=> amp c10h12n5o7p + cervonyl coenzyme a + diphosphate in the endoplasmic reticulum. Long-Chain-Fatty-Acid Coenzyme A Ligase, encoded by Acsl4 or Acsbg1 or Acsl3 or Acsbg2 or Slc27a2 or Acsl1 or Acsl6 or Acsl5.
- CoA + 11z,14z,17z-eicosatrienoic acid + atp c10h12n5o13p3 <=> amp c10h12n5o7p + 11z,14z,17z-eicosatrienoyl coenzyme a + diphosphate in the endoplasmic reticulum. Long-Chain-Fatty-Acid Coenzyme A Ligase, encoded by Acsl4 or Acsbg1 or Acsl3 or Acsbg2 or Slc27a2 or Acsl1 or Acsl6 or Acsl5.
- CoA + 13z,16z,19z-docosatrienoic acid + atp c10h12n5o13p3 <=> amp c10h12n5o7p + 13z,16z,19z-docosatrienoyl coenzyme a + diphosphate in the endoplasmic reticulum. Long-Chain-Fatty-Acid Coenzyme A Ligase, encoded by Acsl4 or Acsbg1 or Acsl3 or Acsbg2 or Slc27a2 or Acsl1 or Acsl6 or Acsl5.
- CoA + dihomo-gamma-linolenic acid (n-6) + atp c10h12n5o13p3 <=> amp c10h12n5o7p + dihomo-gamma-linolenyl coenzyme a + diphosphate in the endoplasmic reticulum. Long-Chain-Fatty-Acid Coenzyme A Ligase, encoded by Acsl4 or Acsbg1 or Acsl3 or Acsbg2 or Slc27a2 or Acsl1 or Acsl6 or Acsl5.
- o2 + 2 H+ + dihomo-gamma-linolenyl coenzyme a + 2 ferrocytochrome b5 => 2 h2o + c20:4-coa + 2 ferricytochrome b5 in the endoplasmic reticulum. fatty acyl-CoA desaturase (n-C20:3CoA -> n-C20:4CoA), encoded by LOC100773095.
- H+ + c20:4-coa + malonyl-coa => co2 + CoA + 3-oxo-cis-15-tetracosaenoyl-coa in the endoplasmic reticulum. fatty-acyl-CoA elongase (n-C22:4CoA), encoded by Elovl5 or Elovl2.
- H+ + c20:4-coa + malonyl-coa => co2 + CoA + (7Z,10Z,13Z,16Z)-3-oxodocosatetraenoyl-CoA(4-) in the endoplasmic reticulum. RE3151R, encoded by Elovl1 or Elovl2 or Elovl3 or Elovl4 or Elovl5 or LOC100763438 or Elovl7.
- H+ + NADPH + (7Z,10Z,13Z,16Z)-3-oxodocosatetraenoyl-CoA(4-) <=> NADP+ + 3(s)-hydroxy-docosa-7,10,13,16-all-cis-tetraenoyl-coa in the endoplasmic reticulum. RE3152R, encoded by Tecr.
- c20:4-coa + l-carnitine <=> CoA + c20:4 carnitine in the endoplasmic reticulum. arachidonoyl-CoA:L-carnitine O-arachidonoyltransferase, encoded by Cpt1a and Cpt2.
- H+ + NADPH + (2E,8Z,11Z,14Z)-icosatetraenoyl-CoA(4-) <=> NADP+ + dihomo-gamma-linolenyl coenzyme a in the endoplasmic reticulum. RE3104, encoded by Tecr.
- H+ + dihomo-gamma-linolenyl coenzyme a + malonyl-coa => co2 + CoA + 3-oxo-docosa-cis,cis,cis-10,13,16-trienoyl coenzyme a in the endoplasmic reticulum. RE3165R, encoded by Elovl1 or Elovl2 or Elovl3 or Elovl4 or Elovl5 or LOC100763438 or Elovl7.
- H+ + NADPH + 3-oxo-docosa-cis,cis,cis-10,13,16-trienoyl coenzyme a <=> NADP+ + 3(s)-hydroxy-10,13,16-all-cis-docosatrienoyl coenzyme a in the endoplasmic reticulum. RE3166R, encoded by Tecr.
- 3(s)-hydroxy-10,13,16-all-cis-docosatrienoyl coenzyme a <=> h2o + trans,cis,cis,cis-2,10,13,16-docosatetraenoyl coenzyme a in the endoplasmic reticulum. RE3167R, encoded by Ehhadh.
- H+ + NADPH + trans,cis,cis,cis-2,10,13,16-docosatetraenoyl coenzyme a <=> NADP+ + 10z,13z,16z-docosatrienoyl coenzyme a in the endoplasmic reticulum. RE3168R, encoded by Tecr.
- CoA + (4z,7z,10z,13z,16z)-docosa-4,7,10,13,16-pentaenoic acid + atp c10h12n5o13p3 <=> amp c10h12n5o7p + docosa-4,7,10,13,16-pentaenoyl coenzyme a + diphosphate in the endoplasmic reticulum. Long-Chain-Fatty-Acid Coenzyme A Ligase, encoded by Acsl4 or Acsbg1 or Acsl3 or Acsbg2 or Slc27a2 or Acsl1 or Acsl6 or Acsl5.
- CoA + 11z,14z-eicosadienoic acid + atp c10h12n5o13p3 <=> amp c10h12n5o7p + (11z,14z)-icosadienoyl coenzyme a + diphosphate in the endoplasmic reticulum. Long-Chain-Fatty-Acid Coenzyme A Ligase, encoded by Acsl4 or Acsbg1 or Acsl3 or Acsbg2 or Slc27a2 or Acsl1 or Acsl6 or Acsl5.
- CoA + 13z,16z-docosadienoic acid + atp c10h12n5o13p3 <=> amp c10h12n5o7p + 13z,16z-docosadienoyl coenzyme a + diphosphate in the endoplasmic reticulum. Long-Chain-Fatty-Acid Coenzyme A Ligase, encoded by Acsl4 or Acsbg1 or Acsl3 or Acsbg2 or Slc27a2 or Acsl1 or Acsl6 or Acsl5.
- o2 + hexacosanoyl coa n c260coa c47h82n7o17p3s => hydrogen peroxide + (2e)-hexacosenoyl coenzyme a in the peroxisome. Acyl Coenzyme A Oxidase, encoded by Acox3 or Acox1.
- h2o + (2e)-hexacosenoyl coenzyme a => 3-hydroxyhexacosanoyl coenzyme a in the peroxisome. Enoyl Coenzyme A Hydratase, encoded by Ehhadh.
- NAD+ + 3-hydroxyhexacosanoyl coenzyme a => H+ + NADH + 3 oxohexacosyl coa c47h80n7o18p3s in the peroxisome. 3-Hydroxyacyl Coenzyme A Dehydrogenase, encoded by Ehhadh or Hsd17b4.
- CoA + 3 oxohexacosyl coa c47h80n7o18p3s => acetyl-coa + Lignoceroyl coenzyme A in the peroxisome. acetyl-CoA acyltransferase (tetracosanoyl-CoA), peroxisomal, encoded by LOC100754813 or LOC100753943.

Subsystem: FATTY ACID METABOLISM